# Metabolic pathways - Hylemonella gracilis (part 7 of 7)
KEGG pathway hgr01100
Organism: Hylemonella gracilis (Prokaryotes > Bacteria > Betaproteobacteria > Hylemonella)
The steps and any description are KEGG's general ones. This genome's genes are matched to them by orthology.

Further reactions
- Molybdoenzyme molybdenum cofactor <=> Guanylyl molybdenum cofactor. Molybdoenzyme molybdenum cofactor + GTP <=> Guanylyl molybdenum cofactor + Diphosphate (R11581, EC 2.7.7.77). Catalysed by molybdenum cofactor guanylyltransferase: DW355_15630.
- Molybdoenzyme molybdenum cofactor <=> Cytidylyl molybdenum cofactor. Molybdoenzyme molybdenum cofactor + CTP <=> Cytidylyl molybdenum cofactor + Diphosphate (R11582, EC 2.7.7.76). Catalysed by molybdenum cofactor cytidylyltransferase: DW355_07415.
- Ureidoacrylate <=> Aminoacrylate. Ureidoacrylate + H2O <=> Aminoacrylate + Carbamate (R09980, EC 3.5.1.110). Catalysed by ureidoacrylate peracid hydrolase: rutB.
- 5-Oxoproline <=> L-Glutamate. ATP + 5-Oxoproline + 2 H2O <=> ADP + Orthophosphate + L-Glutamate (R00251, EC 3.5.2.9). Catalysed by 5-oxoprolinase (ATP-hydrolysing): DW355_15120.
- Propanoate <=> Propanoyl-CoA. ATP + Propanoate + CoA <=> AMP + Diphosphate + Propanoyl-CoA (R00925, EC 6.2.1.1, 6.2.1.17). Catalysed by acetyl-CoA synthetase: acs; propionyl-CoA synthetase: DW355_13475.
- myo-Inositol 4-phosphate <=> myo-Inositol. myo-Inositol 4-phosphate + H2O <=> myo-Inositol + Orthophosphate (R01186, EC 3.1.3.25). Catalysed by myo-inositol-1(or 4)-monophosphatase: DW355_16125.
- 4-Aminobutyraldehyde <=> 4-Aminobutanoate. 4-Aminobutyraldehyde + NADP+ + H2O <=> 4-Aminobutanoate + NADPH + H+ (R01986, EC 1.2.1.3). Catalysed by aldehyde dehydrogenase (NAD+): DW355_08960.
- 4-Aminobutyraldehyde <=> 4-Aminobutanoate. 4-Aminobutyraldehyde + NAD+ + H2O <=> 4-Aminobutanoate + NADH + H+ (R02549, EC 1.2.1.3, 1.2.1.-). Catalysed by aldehyde dehydrogenase (NAD+): DW355_08960; 4-guanidinobutyraldehyde dehydrogenase / NAD-dependent aldehyde dehydrogenase: DW355_03945.
- Putrescine <=> 4-Aminobutyraldehyde. Putrescine + Pyruvate <=> 4-Aminobutyraldehyde + L-Alanine (R08714, EC 2.6.1.113). Catalysed by putrescine---pyruvate transaminase: DW355_03910.
- 5-Hydroxy-N-formylkynurenine <=> 5-Hydroxykynurenine. 5-Hydroxy-N-formylkynurenine + H2O <=> 5-Hydroxykynurenine + Formate (R04911, EC 3.5.1.9). Catalysed by arylformamidase: kynB.
- Creatinine <=> Creatine. Creatinine + H2O <=> Creatine (R01884, EC 3.5.2.10). Catalysed by creatinine amidohydrolase: DW355_04105.
- Creatinine <=> N-Methylhydantoin. Creatinine + H2O <=> N-Methylhydantoin + Ammonia (R02922, EC 3.5.4.21). Catalysed by cytosine/creatinine deaminase: DW355_12720.
- N-Methylhydantoin <=> N-Carbamoylsarcosine. ATP + N-Methylhydantoin + 2 H2O <=> ADP + Orthophosphate + N-Carbamoylsarcosine (R03187, EC 3.5.2.14). Catalysed by N-methylhydantoinase A: DW355_00450; N-methylhydantoinase B: DW355_00455.
- Parapyruvate <=> Pyruvate. Parapyruvate <=> 2 Pyruvate (R00008, EC 4.1.3.17). Catalysed by 4-hydroxy-4-methyl-2-oxoglutarate aldolase: ligK (DW355_09695).
- sn-Glycerol 3-phosphate <=> Glycerone phosphate. sn-Glycerol 3-phosphate + NAD+ <=> Glycerone phosphate + NADH + H+ (R00842, EC 1.1.1.94). Catalysed by glycerol-3-phosphate dehydrogenase (NAD(P)+): DW355_00650.
- sn-Glycerol 3-phosphate <=> Glycerone phosphate. sn-Glycerol 3-phosphate + NADP+ <=> Glycerone phosphate + NADPH + H+ (R00844, EC 1.1.1.94). Catalysed by glycerol-3-phosphate dehydrogenase (NAD(P)+): DW355_00650.
- sn-Glycerol 3-phosphate <=> Glycerol. ATP + Glycerol <=> ADP + sn-Glycerol 3-phosphate (R00847, EC 2.7.1.30). Catalysed by glycerol kinase: glpK (DW355_01505).
- sn-Glycerol 3-phosphate <=> 1-Acyl-sn-glycerol 3-phosphate. Acyl phosphate + sn-Glycerol 3-phosphate <=> 1-Acyl-sn-glycerol 3-phosphate + Orthophosphate (R12241, EC 2.3.1.275). Catalysed by acyl phosphate:glycerol-3-phosphate acyltransferase: plsY (DW355_08710).
- 1-Organyl-2-lyso-sn-glycero-3-phosphocholine <=> 1-Radyl-2-acyl-sn-glycero-3-phosphocholine. 1-Radyl-2-acyl-sn-glycero-3-phosphocholine + H2O <=> 1-Organyl-2-lyso-sn-glycero-3-phosphocholine + Carboxylate (R07387, EC 3.1.1.4). Catalysed by phospholipase A1/A2: DW355_04050.
- 1,2-Diacyl-sn-glycerol <=> Phosphatidate. ATP + 1,2-Diacyl-sn-glycerol <=> ADP + Phosphatidate (R02240, EC 2.7.1.107). Catalysed by diacylglycerol kinase (ATP): DW355_15555.
- Ethanolamine <=> Acetaldehyde. Ethanolamine <=> Acetaldehyde + Ammonia (R00749, EC 4.3.1.7). Catalysed by ethanolamine ammonia-lyase large subunit: DW355_00140; ethanolamine ammonia-lyase small subunit: DW355_00135.
- CDP-diacylglycerol <=> Phosphatidylglycerophosphate. CDP-diacylglycerol + sn-Glycerol 3-phosphate <=> CMP + Phosphatidylglycerophosphate (R01801, EC 2.7.8.5). Catalysed by CDP-diacylglycerol---glycerol-3-phosphate 3-phosphatidyltransferase: pgsA (DW355_13580).
- Phosphatidylglycerophosphate <=> Phosphatidylglycerol. Phosphatidylglycerophosphate + H2O <=> Phosphatidylglycerol + Orthophosphate (R02029, EC 3.1.3.27). Catalysed by phosphatidylglycerophosphatase A: DW355_04410.
- D-Glucose 6-phosphate <=> D-Glucose. ATP + D-Glucose <=> ADP + D-Glucose 6-phosphate (R00299, EC 2.7.1.2). Catalysed by glucokinase: DW355_05730.
- D-Glucose 6-phosphate <=> D-Fructose 6-phosphate (R00771, EC 5.3.1.9). Catalysed by glucose-6-phosphate isomerase: DW355_07730.
- D-Ornithine <=> D-Arginine. D-Arginine + H2O <=> D-Ornithine + Urea (R02458, EC 3.5.3.10). Catalysed by guanidinobutyrase / D-arginase: speB (DW355_10640).
- Glutathione <=> Cys-Gly. Glutathione + H2O <=> Cys-Gly + L-Glutamate (R00494, EC 3.4.19.13). Catalysed by gamma-glutamyltranspeptidase / glutathione hydrolase: DW355_08425, DW355_11350, DW355_17550.
- Cys-Gly <=> Glycine + L-Cysteine. Cys-Gly + H2O <=> L-Cysteine + Glycine (R00899, EC 3.4.11.1, 3.4.11.2). Catalysed by leucyl aminopeptidase: DW355_12615; aminopeptidase N: DW355_08670.
- Glutathione <=> (5-L-Glutamyl)-L-amino acid. Glutathione + L-Amino acid <=> Cys-Gly + (5-L-Glutamyl)-L-amino acid (R01262, EC 2.3.2.2). Catalysed by gamma-glutamyltranspeptidase / glutathione hydrolase: DW355_08425, DW355_11350, DW355_17550.
- Glutathione <=> R-S-Glutathione. RX + Glutathione <=> Halide + R-S-Glutathione (R03522, EC 2.5.1.18). Catalysed by glutathione S-transferase: DW355_01555, DW355_03825, DW355_06295, DW355_06515, DW355_09465, DW355_09570, DW355_10160, DW355_15265.
- R-S-Glutathione <=> R-S-Cysteinylglycine. R-S-Glutathione + H2O <=> R-S-Cysteinylglycine + L-Glutamate (R03916, EC 2.3.2.2). Catalysed by gamma-glutamyltranspeptidase / glutathione hydrolase: DW355_08425, DW355_11350, DW355_17550.
- R-S-Cysteinylglycine <=> S-Substituted L-cysteine. R-S-Cysteinylglycine + H2O <=> S-Substituted L-cysteine + Glycine (R04951, EC 3.4.11.1, 3.4.11.2). Catalysed by leucyl aminopeptidase: DW355_12615; aminopeptidase N: DW355_08670.
- Glutathione <=> 5-Oxoproline + Cys-Gly. Glutathione <=> Cys-Gly + 5-Oxoproline (R11861, EC 4.3.2.7). Catalysed by glutathione-specific gamma-glutamylcyclotransferase: DW355_07420.
- Glutathione disulfide <=> Glutathione. Hydrogen peroxide + 2 Glutathione <=> Glutathione disulfide + 2 H2O (R00274, EC 1.11.1.9). Catalysed by glutathione peroxidase: DW355_16190.
- Glutathione disulfide <=> Glutathione. 2 Glutathione + ROOH <=> Glutathione disulfide + H2O + ROH (R12578, EC 1.11.1.27). Catalysed by glutaredoxin/glutathione-dependent peroxiredoxin: DW355_02640.
- L-Fucose <=> L-Fucono-1,5-lactone. L-Fucose + NAD+ <=> L-Fucono-1,5-lactone + NADH + H+ (R08926, EC 1.1.1.122). Catalysed by D-threo-aldose 1-dehydrogenase: DW355_02290.
- Nitroalkane <=> Nitrite. Ethylnitronate + Oxygen + Reduced FMN <=> Acetaldehyde + Nitrite + FMN + H2O (R00025, EC 1.13.12.16). Catalysed by nitronate monooxygenase: DW355_04760, DW355_15710.
- 4-Carboxy-4-hydroxy-2-oxoadipate <=> Oxaloacetate. 4-Carboxy-4-hydroxy-2-oxoadipate <=> Oxaloacetate + Pyruvate (R00350, EC 4.1.3.17). Catalysed by 4-hydroxy-4-methyl-2-oxoglutarate aldolase: ligK.
- 4-Hydroxy-2-oxoglutarate <=> Glyoxylate. 4-Hydroxy-2-oxoglutarate <=> Pyruvate + Glyoxylate (R00470, EC 4.1.3.42). Catalysed by 2-dehydro-3-deoxyphosphogluconate aldolase / (4S)-4-hydroxy-2-oxoglutarate aldolase: eda.
- L-Asparagine <=> L-Aspartate. L-Asparagine + H2O <=> L-Aspartate + Ammonia (R00485, EC 3.5.1.1). Catalysed by L-asparaginase: DW355_10350.
- Formamide <=> Ammonia. Formamide + H2O <=> Formate + Ammonia (R00524, EC 3.5.1.49). Catalysed by formamidase: DW355_06820.
- ITP <=> IMP. ITP + H2O <=> IMP + Diphosphate (R00720, EC 3.6.1.66). Catalysed by XTP/dITP diphosphohydrolase: DW355_06900.
- ITP <=> IDP. ATP + IDP <=> ADP + ITP (R00722, EC 2.7.4.6). Catalysed by nucleoside-diphosphate kinase: DW355_13355.
- Mannitol <=> D-Fructose. Mannitol + NAD+ <=> D-Fructose + NADH + H+ (R00868, EC 1.1.1.11). Catalysed by D-arabinitol 4-dehydrogenase: DW355_07760.
- ADP-ribose <=> D-Ribose 5-phosphate. ADP-ribose + H2O <=> AMP + D-Ribose 5-phosphate (R01054, EC 3.6.1.13, 3.6.1.-). Catalysed by ADP-ribose diphosphatase: DW355_15805.
- Acyl-[acyl-carrier protein] <=> trans-2,3-Dehydroacyl-[acyl-carrier protein]. Acyl-[acyl-carrier protein] + NADP+ <=> trans-2,3-Dehydroacyl-[acyl-carrier protein] + NADPH + H+ (R01404, EC 1.3.1.10). Catalysed by enoyl-[acyl-carrier protein] reductase I: DW355_12545.
- 5-Methylcytosine <=> Thymine. 5-Methylcytosine + H2O <=> Thymine + Ammonia (R01411, EC 3.5.4.1). Catalysed by cytosine/creatinine deaminase: DW355_12720.
- D-Xylose <=> D-Xylonolactone. D-Xylose + NAD+ <=> D-Xylonolactone + NADH + H+ (R01429, EC 1.1.1.175). Catalysed by D-xylose 1-dehydrogenase: DW355_08875, DW355_17140.
- D-Xylonolactone <=> D-Xylonate. D-Xylonolactone + H2O <=> D-Xylonate (R02427, EC 3.1.1.110). Catalysed by xylono-1,5-lactonase: DW355_17135.
- D-Xylonate <=> 2-Dehydro-3-deoxy-D-xylonate. D-Xylonate <=> 2-Dehydro-3-deoxy-D-xylonate + H2O (R02429, EC 4.2.1.82). Catalysed by xylonate dehydratase: DW355_15460.
- D-Xylose <=> D-Xylulose (R01432, EC 5.3.1.5). Catalysed by xylose isomerase: xylA.
- Cob(I)alamin <=> Cobamide coenzyme. ATP + Cob(I)alamin <=> Triphosphate + Cobamide coenzyme (R01492, EC 2.5.1.17). Catalysed by cob(I)alamin adenosyltransferase: DW355_03390; cob(I)alamin adenosyltransferase: cobO.
- Deoxycytidine <=> dCMP. dCMP + H2O <=> Deoxycytidine + Orthophosphate (R01664, EC 3.1.3.5). Catalysed by 5'-nucleotidase: DW355_01085.
- Pyridoxal <=> Pyridoxine. Pyridoxine + NADP+ <=> Pyridoxal + NADPH + H+ (R01708, EC 1.1.1.65). Catalysed by pyridoxine 4-dehydrogenase: DW355_09880.
- Pyridoxal <=> Pyridoxamine. Pyridoxamine + H2O + Oxygen <=> Pyridoxal + Ammonia + Hydrogen peroxide (R01710, EC 1.4.3.5). Catalysed by pyridoxamine 5'-phosphate oxidase: pdxH.
- Pyridoxal <=> Pyridoxine. Pyridoxine + Oxygen <=> Pyridoxal + Hydrogen peroxide (R01711, EC 1.4.3.5). Catalysed by pyridoxamine 5'-phosphate oxidase: pdxH.
- (R)-S-Lactoylglutathione <=> (R)-Lactate. (R)-S-Lactoylglutathione + H2O <=> Glutathione + (R)-Lactate (R01736, EC 3.1.2.6). Catalysed by hydroxyacylglutathione hydrolase: DW355_02960, gloB (DW355_14925).
- 2-Keto-D-gluconic acid <=> D-Gluconic acid. D-Gluconic acid + NADP+ <=> 2-Keto-D-gluconic acid + NADPH + H+ (R01739, EC 1.1.1.215). Catalysed by glyoxylate/hydroxypyruvate/2-ketogluconate reductase: DW355_11410.
- O-Acetyl-L-homoserine <=> L-Homoserine. Acetyl-CoA + L-Homoserine <=> CoA + O-Acetyl-L-homoserine (R01776, EC 2.3.1.31). Catalysed by homoserine O-acetyltransferase/O-succinyltransferase: DW355_03615.
- Imidazole-4-acetaldehyde <=> Imidazole-4-acetate. Imidazole-4-acetaldehyde + NAD+ + H2O <=> Imidazole-4-acetate + NADH + H+ (R04065, EC 1.2.1.3). Catalysed by aldehyde dehydrogenase (NAD+): DW355_08960.
- Arachidonate <=> Phosphatidylcholine. Phosphatidylcholine + H2O <=> 1-Acyl-sn-glycero-3-phosphocholine + Arachidonate (R01317, EC 3.1.1.4). Catalysed by phospholipase A1/A2: DW355_04050.
- Nicotinamide-beta-riboside <=> Nicotinamide D-ribonucleotide. Nicotinamide D-ribonucleotide + H2O <=> Nicotinamide-beta-riboside + Orthophosphate (R02323, EC 3.1.3.5). Catalysed by 5'-nucleotidase: DW355_01085.
- Nicotinamide D-ribonucleotide <=> NAD+. ATP + Nicotinamide D-ribonucleotide <=> Diphosphate + NAD+ (R00137, EC 2.7.7.18). Catalysed by nicotinate-nucleotide adenylyltransferase: nadD.
- Nicotinamide D-ribonucleotide <=> Nicotinate D-ribonucleotide. Nicotinamide D-ribonucleotide + H2O <=> Nicotinate D-ribonucleotide + Ammonia (R02322, EC 3.5.1.42). Catalysed by nicotinamide-nucleotide amidase: DW355_04405.
- Deoxyuridine <=> dUMP. dUMP + H2O <=> Deoxyuridine + Orthophosphate (R02102, EC 3.1.3.5). Catalysed by 5'-nucleotidase: DW355_01085.
- (R)-Lactaldehyde <=> Methylglyoxal. (R)-Lactaldehyde + NAD+ <=> Methylglyoxal + NADH + H+ (R02527, EC 1.1.1.79). Catalysed by glyoxylate/hydroxypyruvate reductase: DW355_03130, DW355_05090.
- (R)-S-Lactoylglutathione <=> Methylglyoxal. (R)-S-Lactoylglutathione <=> Glutathione + Methylglyoxal (R02530, EC 4.4.1.5). Catalysed by lactoylglutathione lyase: gloA (DW355_07430), DW355_11470.
- beta-D-Fructose 6-phosphate <=> alpha-D-Glucose 6-phosphate. alpha-D-Glucose 6-phosphate <=> beta-D-Fructose 6-phosphate (R02740, EC 5.3.1.9). Catalysed by glucose-6-phosphate isomerase: DW355_07730.
- 3-Oxoacyl-[acyl-carrier protein] <=> (3R)-3-Hydroxyacyl-[acyl-carrier protein]. (3R)-3-Hydroxyacyl-[acyl-carrier protein] + NADP+ <=> 3-Oxoacyl-[acyl-carrier protein] + NADPH + H+ (R02767, EC 1.1.1.100). Catalysed by 3-oxoacyl-[acyl-carrier protein] reductase: DW355_02175, DW355_08435, DW355_09265, DW355_11250, DW355_13050.
- (3R)-3-Hydroxyacyl-[acyl-carrier protein] <=> trans-2,3-Dehydroacyl-[acyl-carrier protein]. (3R)-3-Hydroxyacyl-[acyl-carrier protein] <=> trans-2,3-Dehydroacyl-[acyl-carrier protein] + H2O (R10208, EC 4.2.1.59). Catalysed by 3-hydroxyacyl-[acyl-carrier-protein] dehydratase: fabZ.
- UDP-N-acetylmuramoyl-L-alanine <=> UDP-N-acetylmuramoyl-L-alanyl-D-glutamate. ATP + UDP-N-acetylmuramoyl-L-alanine + D-Glutamate <=> ADP + Orthophosphate + UDP-N-acetylmuramoyl-L-alanyl-D-glutamate (R02783, EC 6.3.2.9). Catalysed by UDP-N-acetylmuramoylalanine--D-glutamate ligase: DW355_06415.
- UDP-N-acetylmuramoyl-L-alanyl-gamma-D-glutamyl-L-lysine <=> UDPMurNAc(oyl-L-Ala-D-gamma-Glu-L-Lys-D-Ala-D-Ala). ATP + UDP-N-acetylmuramoyl-L-alanyl-gamma-D-glutamyl-L-lysine + D-Alanyl-D-alanine <=> ADP + Orthophosphate + UDPMurNAc(oyl-L-Ala-D-gamma-Glu-L-Lys-D-Ala-D-Ala) (R04573, EC 6.3.2.10). Catalysed by UDP-N-acetylmuramoyl-tripeptide--D-alanyl-D-alanine ligase: murF.
- UDPMurNAc(oyl-L-Ala-D-gamma-Glu-L-Lys-D-Ala-D-Ala) <=> MurAc(oyl-L-Ala-D-gamma-Glu-L-Lys-D-Ala-D-Ala)-diphospho-undecaprenol. UDPMurNAc(oyl-L-Ala-D-gamma-Glu-L-Lys-D-Ala-D-Ala) + di-trans,poly-cis-Undecaprenyl phosphate <=> UMP + MurAc(oyl-L-Ala-D-gamma-Glu-L-Lys-D-Ala-D-Ala)-diphospho-undecaprenol (R05629, EC 2.7.8.13). Catalysed by phospho-N-acetylmuramoyl-pentapeptide-transferase: DW355_06410.
- MurAc(oyl-L-Ala-D-gamma-Glu-L-Lys-D-Ala-D-Ala)-diphospho-undecaprenol <=> Undecaprenyl-diphospho-N-acetylmuramoyl-(N-acetylglucosamine)-L-alanyl-gamma-D-glutamyl-L-lysyl-D-alanyl-D-alanine. MurAc(oyl-L-Ala-D-gamma-Glu-L-Lys-D-Ala-D-Ala)-diphospho-undecaprenol + UDP-N-acetyl-alpha-D-glucosamine <=> Undecaprenyl-diphospho-N-acetylmuramoyl-(N-acetylglucosamine)-L-alanyl-gamma-D-glutamyl-L-lysyl-D-alanyl-D-alanine + UDP (R05662, EC 2.4.1.227). Catalysed by UDP-N-acetylglucosamine--N-acetylmuramyl-(pentapeptide) pyrophosphoryl-undecaprenol N-acetylglucosamine transferase: murG.
- XTP <=> Xanthosine 5'-phosphate. XTP + H2O <=> Xanthosine 5'-phosphate + Diphosphate (R02720, EC 3.6.1.66). Catalysed by XTP/dITP diphosphohydrolase: DW355_06900.
- Pantetheine <=> Pantetheine 4'-phosphate. ATP + Pantetheine <=> ADP + Pantetheine 4'-phosphate (R02971, EC 2.7.1.33). Catalysed by type III pantothenate kinase: DW355_01280.
- UDP-N-acetylmuramoyl-L-alanine <=> UDP-N-acetylmuramate. ATP + UDP-N-acetylmuramate + L-Alanine <=> ADP + Orthophosphate + UDP-N-acetylmuramoyl-L-alanine (R03193, EC 6.3.2.8). Catalysed by UDP-N-acetylmuramate--alanine ligase: DW355_06430.
- 4-Trimethylammoniobutanal <=> 4-Trimethylammoniobutanoate. 4-Trimethylammoniobutanal + NAD+ + H2O <=> 4-Trimethylammoniobutanoate + NADH + H+ (R03283, EC 1.2.1.3). Catalysed by aldehyde dehydrogenase (NAD+): DW355_08960.
- Cyanate <=> Carbamate. Cyanate + H+ + HCO3- <=> CO2 + Carbamate (R03546, EC 4.2.1.104). Catalysed by cyanate lyase: cynS (DW355_02890).
- Carbamate <=> Carbamoyl phosphate. ATP + Carbamate <=> ADP + Carbamoyl phosphate (R01395, EC 2.7.2.2, 6.3.5.5). Catalysed by carbamate kinase: arcC; carbamoyl-phosphate synthase large subunit: DW355_10585; carbamoyl-phosphate synthase small subunit: DW355_10575.
- Hydrogen selenide <=> Selenophosphoric acid. ATP + Hydrogen selenide + H2O <=> AMP + Selenophosphoric acid + Orthophosphate (R03595, EC 2.7.9.3). Catalysed by selenide, water dikinase: DW355_00080, DW355_17575.
- Selenophosphoric acid <=> L-Selenocysteinyl-tRNA(Sec). L-Seryl-tRNA(Sec) + Selenophosphoric acid <=> L-Selenocysteinyl-tRNA(Sec) + Orthophosphate (R08219, EC 2.9.1.1). Catalysed by L-seryl-tRNA(Ser) seleniumtransferase: DW355_04700.
- Linoleate <=> Phosphatidylcholine. Phosphatidylcholine + H2O <=> 1-Acyl-sn-glycero-3-phosphocholine + Linoleate (R07064, EC 3.1.1.4). Catalysed by phospholipase A1/A2: DW355_04050.
- Glutaminyl-tRNA <=> L-Glutamine. ATP + L-Glutamine + tRNA(Gln) <=> AMP + Diphosphate + Glutaminyl-tRNA (R03652, EC 6.1.1.18). Catalysed by glutaminyl-tRNA synthetase: DW355_16200.
- Phylloquinone <=> Phylloquinol. Phylloquinone + NADH + H+ <=> Phylloquinol + NAD+ (R03816, EC 1.6.5.2). Catalysed by NAD(P)H dehydrogenase (quinone): DW355_09735.
- Glutaminyl-tRNA <=> L-Glutamyl-tRNA(Gln). Glutaminyl-tRNA + L-Glutamate + Orthophosphate + ADP <=> L-Glutamyl-tRNA(Gln) + L-Glutamine + ATP + H2O (R03905, EC 6.3.5.7). Catalysed by aspartyl-tRNA(Asn)/glutamyl-tRNA(Gln) amidotransferase subunit A: DW355_02865, DW355_05155, DW355_10470, DW355_15130; aspartyl-tRNA(Asn)/glutamyl-tRNA(Gln) amidotransferase subunit B: DW355_02870; aspartyl-tRNA(Asn)/glutamyl-tRNA(Gln) amidotransferase subunit C: DW355_02860.
- 2-Methylbut-2-enoyl-CoA <=> (S)-2-Methylbutanoyl-CoA. (S)-2-Methylbutanoyl-CoA + Acceptor <=> 2-Methylbut-2-enoyl-CoA + Reduced acceptor (R03172, EC 1.3.8.7). Catalysed by acyl-CoA dehydrogenase: DW355_10310.
- 2-Hydroxy-2-hydropyrone-4,6-dicarboxylate <=> 2-Pyrone-4,6-dicarboxylate. 2-Hydroxy-2-hydropyrone-4,6-dicarboxylate + NAD+ <=> 2-Pyrone-4,6-dicarboxylate + NADH + H+ (R04278, EC 1.1.1.312). Catalysed by 2-hydroxy-4-carboxymuconate semialdehyde hemiacetal dehydrogenase: DW355_09720.
- 2-Pyrone-4,6-dicarboxylate <=> (1E)-4-Oxobut-1-ene-1,2,4-tricarboxylate. 2-Pyrone-4,6-dicarboxylate + H2O <=> (1E)-4-Oxobut-1-ene-1,2,4-tricarboxylate (R04277, EC 3.1.1.57). Catalysed by 2-pyrone-4,6-dicarboxylate lactonase: DW355_02315, DW355_09705.
- 2-Hydroxy-2-hydropyrone-4,6-dicarboxylate <=> 2-Pyrone-4,6-dicarboxylate. 2-Hydroxy-2-hydropyrone-4,6-dicarboxylate + NADP+ <=> 2-Pyrone-4,6-dicarboxylate + NADPH + H+ (R04279, EC 1.1.1.312). Catalysed by 2-hydroxy-4-carboxymuconate semialdehyde hemiacetal dehydrogenase: DW355_09720.
- 4-Carboxy-4-hydroxy-2-oxoadipate <=> (1E)-4-Oxobut-1-ene-1,2,4-tricarboxylate. 4-Carboxy-4-hydroxy-2-oxoadipate <=> (1E)-4-Oxobut-1-ene-1,2,4-tricarboxylate + H2O (R04478, EC 4.2.1.83). Catalysed by 4-oxalmesaconate hydratase: DW355_09690.
- Phenylpropanoate <=> cis-3-(Carboxy-ethyl)-3,5-cyclo-hexadiene-1,2-diol. Phenylpropanoate + Oxygen + NADH + H+ <=> cis-3-(Carboxy-ethyl)-3,5-cyclo-hexadiene-1,2-diol + NAD+ (R06782, EC 1.14.12.19). Catalysed by 3-phenylpropionate/trans-cinnamate dioxygenase ferredoxin reductase component: DW355_02615.
- 5-Hydroxyindoleacetaldehyde <=> 5-Hydroxyindoleacetate. 5-Hydroxyindoleacetaldehyde + NAD+ + H2O <=> 5-Hydroxyindoleacetate + H+ + NADH (R04903, EC 1.2.1.3). Catalysed by aldehyde dehydrogenase (NAD+): DW355_08960.
- L-Selenocystathionine <=> Selenohomocysteine. L-Selenocystathionine + H2O <=> Selenohomocysteine + Ammonia + Pyruvate (R04941, EC 4.4.1.13). Catalysed by cysteine-S-conjugate beta-lyase: DW355_13255.
- Selenohomocysteine <=> L-Selenomethionine. Selenohomocysteine + 5-Methyltetrahydropteroyltri-L-glutamate <=> L-Selenomethionine + Tetrahydropteroyltri-L-glutamate (R09365, EC 2.1.1.13, 2.1.1.14). Catalysed by 5-methyltetrahydrofolate--homocysteine methyltransferase: DW355_03270, DW355_03290; 5-methyltetrahydropteroyltriglutamate--homocysteine methyltransferase: DW355_11910.
- L-Selenomethionine <=> Selenomethionyl-tRNA(Met). ATP + L-Selenomethionine + tRNA(Met) <=> AMP + Diphosphate + Selenomethionyl-tRNA(Met) (R04773, EC 6.1.1.10). Catalysed by methionyl-tRNA synthetase: DW355_17410.
- trans-3-Chloroacrylic acid <=> trans-3-Chloroallyl aldehyde. trans-3-Chloroallyl aldehyde + H2O <=> trans-3-Chloroacrylic acid + 2 H+ (R05237, EC 1.2.1.3). Catalysed by aldehyde dehydrogenase (NAD+): DW355_08960.
- cis-3-Chloroacrylic acid <=> cis-3-Chloroallyl aldehyde. cis-3-Chloroallyl aldehyde + H2O <=> cis-3-Chloroacrylic acid + 2 H+ (R05238, EC 1.2.1.3). Catalysed by aldehyde dehydrogenase (NAD+): DW355_08960.
- Chloroacetic acid <=> Chloroacetaldehyde. Chloroacetaldehyde + NAD+ + H2O <=> Chloroacetic acid + NADH + H+ (R05286, EC 1.2.1.3). Catalysed by aldehyde dehydrogenase (NAD+): DW355_08960.
- 2-Chloromaleylacetate <=> 2-Maleylacetate. 2-Chloromaleylacetate + NADH <=> 2-Maleylacetate + NAD+ + Cl- (R05355, EC 1.3.1.32). Catalysed by maleylacetate reductase: DW355_01005.
- cis-2-Chloro-4-carboxymethylenebut-2-en-1,4-olide <=> 2-Chloromaleylacetate. cis-2-Chloro-4-carboxymethylenebut-2-en-1,4-olide + H2O <=> 2-Chloromaleylacetate (R05511, EC 3.1.1.45). Catalysed by carboxymethylenebutenolidase: DW355_02765, DW355_16720.
- 1-Carboxybiuret <=> Urea-1,3-dicarboxylate. 1-Carboxybiuret + H2O <=> Urea-1,3-dicarboxylate + Ammonia (R12333, EC 3.5.1.131). Catalysed by 1-carboxybiuret hydrolase: DW355_00365.
- Biuret <=> Urea-1-carboxylate. Biuret + H2O <=> Urea-1-carboxylate + Ammonia (R05563, EC 3.5.1.84). Catalysed by biuret amidohydrolase: DW355_00355.
- D-Arabitol <=> D-Xylulose. D-Arabitol + NAD+ <=> D-Xylulose + NADH + H+ (R05604, EC 1.1.1.11). Catalysed by D-arabinitol 4-dehydrogenase: DW355_07760.
- D-Galactarate <=> 5-Dehydro-4-deoxy-D-glucarate. D-Galactarate <=> 5-Dehydro-4-deoxy-D-glucarate + H2O (R05608, EC 4.2.1.42). Catalysed by galactarate dehydratase: garD (DW355_16025).
- L-Allothreonine <=> Glycine. L-Allothreonine <=> Glycine + Acetaldehyde (R06171, EC 4.1.2.48). Catalysed by threonine aldolase: DW355_12100.
- 1-(1-Alkenyl)-sn-glycero-3-phosphoethanolamine <=> O-1-Alk-1-enyl-2-acyl-sn-glycero-3-phosphoethanolamine. O-1-Alk-1-enyl-2-acyl-sn-glycero-3-phosphoethanolamine + H2O <=> 1-(1-Alkenyl)-sn-glycero-3-phosphoethanolamine + Carboxylate (R07379, EC 3.1.1.4). Catalysed by phospholipase A1/A2: DW355_04050.
- 4-Fluoromuconolactone <=> 2-Maleylacetate. 4-Fluoromuconolactone + H2O <=> 2-Maleylacetate + Hydrofluoric acid (R08121, EC 3.1.1.45). Catalysed by carboxymethylenebutenolidase: DW355_02765, DW355_16720.
- (S)-2-Aminobutanoate <=> 2-Oxobutanoate. (S)-2-Aminobutanoate + 2-Oxoglutarate <=> 2-Oxobutanoate + L-Glutamate (R10991, EC 2.6.1.42). Catalysed by branched-chain amino acid aminotransferase: DW355_02995.
- (S)-2-Aminobutanoate <=> gamma-L-Glutamyl-L-2-aminobutyrate. ATP + L-Glutamate + (S)-2-Aminobutanoate <=> ADP + Orthophosphate + gamma-L-Glutamyl-L-2-aminobutyrate (R10993, EC 6.3.2.2). Catalysed by glutamate---cysteine ligase: gshA.
- gamma-L-Glutamyl-L-2-aminobutyrate <=> Ophthalmate. ATP + gamma-L-Glutamyl-L-2-aminobutyrate + Glycine <=> ADP + Orthophosphate + Ophthalmate (R10994, EC 6.3.2.3). Catalysed by glutathione synthase: DW355_04785.
- H. pylori KDO2-lipid IVA <=> Stearoyl-KDO2-lipid IVA. Octadecanoyl-[acyl-carrier protein] + H. pylori KDO2-lipid IVA <=> Stearoyl-KDO2-lipid IVA + Acyl-carrier protein (R12193, EC 2.3.1.-). Catalysed by Kdo2-lipid IVA lauroyltransferase/acyltransferase: DW355_07840, DW355_07845.
- Acyl-[acyl-carrier protein] <=> Acyl phosphate. Acyl-[acyl-carrier protein] + Orthophosphate <=> Acyl phosphate + Acyl-carrier protein (R12240, EC 2.3.1.274). Catalysed by phosphate acyltransferase: DW355_09250.
- Acyl-[acyl-carrier protein] + Malonyl-[acyl-carrier protein] <=> 3-Oxoacyl-[acyl-carrier protein] + CO2 + Acyl-carrier protein (R02768, EC 2.3.1.179, 2.3.1.41). Catalysed by 3-oxoacyl-[acyl-carrier-protein] synthase I: DW355_11260; 3-oxoacyl-[acyl-carrier-protein] synthase II: fabF, DW355_11245.

Other genes on the map
- ccoN (DW355_11180): cytochrome-c oxidase, cbb3-type subunit I [K00404; EC 7.1.1.9]
- ccoO (DW355_11185): cytochrome-c oxidase, cbb3-type subunit II [K00405]
- ccoP (DW355_11195): cytochrome-c oxidase, cbb3-type subunit III [K00406]
- DW355_11190: CcoQ/FixQ family Cbb3-type cytochrome c oxidase assembly chaperone [K00407]
- petA (DW355_08270): ubiquinol-cytochrome c reductase iron-sulfur subunit [K00411; EC 7.1.1.8]
- DW355_08275: cytochrome bc complex cytochrome b subunit [K00412]
- DW355_08280: cytochrome c1 [K00413]
- DW355_10085: acyl-CoA desaturase [K00507; EC 1.14.19.1]
- DW355_16815: acyl-CoA desaturase [K00507; EC 1.14.19.1]
- DW355_02420: F0F1 ATP synthase subunit A [K02108]
- DW355_02410: F0F1 ATP synthase subunit B [K02109]
- DW355_02415: F0F1 ATP synthase subunit C [K02110]
- DW355_02400: F0F1 ATP synthase subunit alpha [K02111; EC 7.1.2.2, 7.2.2.1]
- atpD (DW355_02390): F0F1 ATP synthase subunit beta [K02112; EC 7.1.2.2, 7.2.2.1]
- DW355_02405: F0F1 ATP synthase subunit delta [K02113]
- DW355_02385: F0F1 ATP synthase subunit epsilon [K02114]
- DW355_02395: F0F1 ATP synthase subunit gamma [K02115]
- DW355_00905: cytochrome c oxidase assembly protein [K02258]
- ctaD (DW355_00910): cytochrome c oxidase subunit I [K02274; EC 7.1.1.9]
- coxB (DW355_00915): cytochrome c oxidase subunit II [K02275; EC 7.1.1.9]
- DW355_00895: cytochrome c oxidase subunit 3 [K02276; EC 7.1.1.9]
- DW355_07870: O-antigen ligase domain-containing protein [K02847; EC 2.4.99.26]
- DW355_06395: penicillin-binding protein 2 [K03587; EC 3.4.16.4]
- DW355_07620: monofunctional biosynthetic peptidoglycan transglycosylase [K03814; EC 2.4.99.28]
- DW355_04310: aromatic ring-hydroxylating dioxygenase subunit alpha [K03862; EC 1.14.13.82]
- mrdA (DW355_02840): penicillin-binding protein 2 [K05515; EC 3.4.16.4]
- DW355_02720: D-alanyl-D-alanine carboxypeptidase [K07258; EC 3.4.16.4]
- DW355_04285: peptidase M15 [K07259; EC 3.4.16.4, 3.4.21.-]
- DW355_15440: cytochrome C' [K08738]

Modules complete in this genome
- Valine/isoleucine biosynthesis, pyruvate => valine / 2-oxobutanoate => isoleucine (M00019)
- Serine biosynthesis, glycerate-3P => serine (M00020)
- Tryptophan biosynthesis, chorismate => tryptophan (M00023)
- Phenylalanine biosynthesis, chorismate => phenylpyruvate => phenylalanine (M00024)
- Tyrosine biosynthesis, chorismate => HPP => tyrosine (M00025)
- Tetrahydrofolate biosynthesis, GTP => THF (M00126)
- Histidine biosynthesis, PRPP => histidine (M00026)
- Ornithine biosynthesis, glutamate => ornithine (M00028)
- De novo purine biosynthesis, PRPP + glutamine => IMP (M00048)
- Adenine ribonucleotide biosynthesis, IMP => ADP,ATP (M00049)
- Guanine ribonucleotide biosynthesis, IMP => GDP,GTP (M00050)
- Cytochrome c oxidase, cbb3-type (M00156)
- Deoxyribonucleotide biosynthesis, ADP/GDP/CDP/UDP => dATP/dGTP/dCTP/dUTP (M00053)
- beta-Oxidation, acyl-CoA synthesis (M00086)
- CMP-KDO biosynthesis, ribulose-5P => CMP-KDO (M00063)
- Histidine degradation, histidine => N-formiminoglutamate => glutamate (M00045)
- NADH:quinone oxidoreductase, prokaryotes (M00144)
- Succinate dehydrogenase, prokaryotes (M00149)
- Citrate cycle, first carbon oxidation, oxaloacetate => 2-oxoglutarate (M00010)
- Citrate cycle, second carbon oxidation, 2-oxoglutarate => oxaloacetate (M00011)
- Glyoxylate cycle (M00012)
- Glycolysis, core module involving three-carbon compounds (M00002)
- PRPP biosynthesis, ribose-5P => PRPP (M00005)
- Glutathione biosynthesis, glutamate => glutathione (M00118)
- Pentose phosphate pathway, non-oxidative phase, fructose-6P => ribose-5P (M00007)
- Entner-Doudoroff pathway, glucose-6P => glyceraldehyde-3P + pyruvate (M00008)
- Citrate cycle (TCA cycle, Krebs cycle) (M00009)
- Proline biosynthesis, glutamate => proline (M00015)
- Lysine biosynthesis, succinyl-DAP pathway, aspartate => lysine (M00016)
- Threonine biosynthesis, aspartate => homoserine => threonine (M00018)
- Coenzyme A biosynthesis, pantothenate => CoA (M00120)
- Cobalamin biosynthesis, cobyrinate a,c-diamide => cobalamin (M00122)
- Cytochrome bc1 complex respiratory unit (M00151)
- Cytochrome c oxidase, prokaryotes (M00155)
- UDP-Glc biosynthesis, Glc => UDP-Glc (M00549)
- Assimilatory nitrate reduction, nitrate => ammonia (M00531)
- Sulfur oxidation, SOX system, thiosulfate => sulfate (M00595)
- Isoleucine biosynthesis, threonine => 2-oxobutanoate => isoleucine (M00570)
- F-type ATPase, prokaryotes and chloroplasts (M00157)
- Leucine biosynthesis, 2-oxoisovalerate => 2-oxoisocaproate (M00432)
- Fatty acid biosynthesis, initiation (M00082)
- Fatty acid biosynthesis, elongation (M00083)
- CAM (Crassulacean acid metabolism), dark (M00168)
- Pyruvate oxidation, pyruvate => acetyl-CoA (M00307)
- Phosphatidylethanolamine (PE) biosynthesis, PA => PS => PE (M00093)
- Arginine biosynthesis, ornithine => arginine (M00844)
- Siroheme biosynthesis, glutamyl-tRNA => siroheme (M00846)
- dTDP-L-Rha biosynthesis, Glc-1P => dTDP-L-Rha (M00793)
- Lipoic acid biosynthesis, plants and bacteria, octanoyl-ACP => dihydrolipoyl-E2/H (M00881)
- Molybdenum cofactor biosynthesis, GTP => molybdenum cofactor (M00880)
- Pyrimidine deoxyribonucleotide biosynthesis, UDP => dTTP (M00938)
- Pyrimidine degradation, uracil => 3-hydroxypropanoate (M00939)
- Guanine ribonucleotide degradation, GMP => Urate (M00959)
- Adenine ribonucleotide degradation, AMP => Urate (M00958)
- GDP-L-Fuc biosynthesis, GDP-Man => GDP-L-Fuc (M01016)
- UDP-GlcA/GalA biosynthesis, UDP-Glc => UDP-GlcA => UDP-GalA (M00999)
- Sulfide oxidation, sulfide => sulfur (M00985)
- GDP-Man biosynthesis, Fru-6P => GDP-Man (M01000)

Related pathways
- Glycolysis / Gluconeogenesis; Citrate cycle (TCA cycle); Pentose phosphate pathway; Pentose and glucuronate interconversions; Fructose and mannose metabolism; Galactose metabolism; Ascorbate and aldarate metabolism; Fatty acid biosynthesis; Fatty acid degradation; Ubiquinone and other terpenoid-quinone biosynthesis; Oxidative phosphorylation; Arginine biosynthesis; Purine metabolism; Pyrimidine metabolism; Alanine, aspartate and glutamate metabolism; Glycine, serine and threonine metabolism; Monobactam biosynthesis; Cysteine and methionine metabolism; Valine, leucine and isoleucine degradation; Valine, leucine and isoleucine biosynthesis; Lysine biosynthesis; Lysine degradation; Arginine and proline metabolism; Carbapenem biosynthesis; Histidine metabolism; Tyrosine metabolism; Phenylalanine metabolism; Chlorocyclohexane and chlorobenzene degradation; Benzoate degradation; Fluorobenzoate degradation; Tryptophan metabolism; Phenylalanine, tyrosine and tryptophan biosynthesis; Novobiocin biosynthesis; beta-Alanine metabolism; Taurine and hypotaurine metabolism; Selenocompound metabolism; Cyanoamino acid metabolism; D-Amino acid metabolism; Glutathione metabolism; Starch and sucrose metabolism; Amino sugar and nucleotide sugar metabolism; Streptomycin biosynthesis; Polyketide sugar unit biosynthesis; Acarbose and validamycin biosynthesis; Lipopolysaccharide biosynthesis; O-Antigen nucleotide sugar biosynthesis; Exopolysaccharide biosynthesis; Peptidoglycan biosynthesis; Teichoic acid biosynthesis; Glycerolipid metabolism; Inositol phosphate metabolism; Glycerophospholipid metabolism; Ether lipid metabolism; alpha-Linolenic acid metabolism; Pyruvate metabolism; Dioxin degradation; Xylene degradation; Toluene degradation; Polycyclic aromatic hydrocarbon degradation; Chloroalkane and chloroalkene degradation; Aminobenzoate degradation; Glyoxylate and dicarboxylate metabolism; Nitrotoluene degradation; Propanoate metabolism; Styrene degradation; Butanoate metabolism; C5-Branched dibasic acid metabolism; One carbon pool by folate; Methane metabolism; Carbon fixation by Calvin cycle; Other carbon fixation pathways; Thiamine metabolism; Riboflavin metabolism; Vitamin B6 metabolism; Nicotinate and nicotinamide metabolism; Pantothenate and CoA biosynthesis; Biotin metabolism; Lipoic acid metabolism; Folate biosynthesis; Atrazine degradation; Porphyrin metabolism; Terpenoid backbone biosynthesis; Carotenoid biosynthesis; Pinene, camphor and geraniol degradation; Nitrogen metabolism; Sulfur metabolism; Biosynthesis of various plant secondary metabolites; Biosynthesis of unsaturated fatty acids
